One subsystem of 2702.328 (emmamglass/bacterialvaginosis_interactions), a genome-scale metabolic model of Gardnerella vaginalis: 8 reactions and 5 genes.
The model file names no subsystems; reactions are grouped by the subsystem or pathway that their identifiers have in BiGG, VMH, KEGG or MetaCyc, so a group may be only a fragment of its pathway.
The model names genes by KEGG entries, such as gvh:HMPREF9231_1112. These are probably homologs, not this organism's own genes.

reaction | equation | compartment | EC | gene rule | PMID
Dihydroneopterin Aldolase | Dihydroneopterin <=> Glycolaldehyde + 6-hydroxymethyl dihydropterin | cytosol | 4.1.2.25 | gvh:HMPREF9231_1112 | -
2-amino-4-hydroxy-6-hydroxymethyldihydropteridine diphosphokinase | 6-hydroxymethyl dihydropterin + ATP <=> 2-Amino-4-hydroxy-6-hydroxymethyl-7-8-dihydropteridinediphosphate + AMP + 2 H+ | cytosol | 2.7.6.3 | gvh:HMPREF9231_1112 | -
Aminodeoxychorismate Synthase | L-Glutamine + Chorismate <=> ADC + L-Glutamate | cytosol | 2.6.1.85 | hco:LOKO_02855 or rha:RHA1_ro06665 | -
7,8-dihydrofolate synthetase | Dihydropteroate + ATP + L-Glutamate => Dihydrofolate + ADP + Phosphate + H+ | cytosol | 6.3.2.12, 6.3.2.17 | gvg:HMPREF0421_21186 | -
Gtp 8,9-Hydrolase | H2O + GTP => Formamidopyrimidine nucleoside triphosphate + H+ | cytosol | 3.5.4.16 | ful:C4N20_06915 | -
Formamidopyrimidine Nucleoside Triphosphate Amidohydrolase | H2O + Formamidopyrimidine nucleoside triphosphate <=> 2,5-Diaminopyrimidine nucleoside triphosphate + Formate + H+ | cytosol | 3.5.4.16 | ful:C4N20_06915 | -
2,5-Diaminopyrimidine Nucleoside Triphosphate Mutase | 2,5-Diaminopyrimidine nucleoside triphosphate <=> 2,5-Diamino-6-(5'-triphosphoryl-3',4'-trihydroxy-2'-oxopentyl)- amino-4-oxopyrimidine | cytosol | 3.5.4.16 | ful:C4N20_06915 | -
2-Amino-4-Hydroxy-6-(Erythro-1,2,3-Trihydroxypropyl) Dihydropteridine Triphosphate Hydrolase | 2,5-Diamino-6-(5'-triphosphoryl-3',4'-trihydroxy-2'-oxopentyl)- amino-4-oxopyrimidine => 7,8-Dihydroneopterin 3'-triphosphate + H2O | cytosol | 3.5.4.16 | ful:C4N20_06915 | -

Subsystem: Folate biosynthesis